1400147.3 (emmamglass/ProbioticsAndWomensHealth): Folate biosynthesis
Organism: Enterobacter cloacae UCI 24
17 reactions and 19 genes.
The model file names no subsystems; reactions are grouped by the subsystem or pathway that their identifiers have in BiGG, VMH, KEGG or MetaCyc, so a group may be only a fragment of its pathway.
Identifiers like ecln:ECNIH4_15785 are KEGG genes, often of other species, which seem to stand in for this genome's matching genes.

1. Molybdenum Cofactor Biosynthesis Protein 1 (rxn24829_c), EC 4.1.99.18
   H2O + GTP -> 8-amino-2,12,12-trihydroxy-4,4a,5a,6,9,10,11,11a,12,12a-decahydro-[1,3,2]dioxaphosphinino[4',5':5,6]pyrano[3,2-g]pteridine 2-oxide + PPi + H+  (cytosol)
   Genes: ecln:ECNIH4_15785 or mtuh:I917_06110

2. 7-carboxy-7-carbaguanine:ammonia ligase (ADP-forming) (rxn16824_c), EC 6.3.4.20
   2-amino-4-oxo-4,7-dihydro-3H-pyrrolo[2,3-d]pyrimidine-5-carboxylate + ATP + NH3 -> 7-Cyano-7-deazaguanine + H2O + ADP + Phosphate + H+  (cytosol)
   Genes: ecln:ECNIH4_17530

3. Aminodeoxychorismate Synthase (rxn20499_c), EC 2.6.1.85
   L-Glutamine + Chorismate <-> ADC + L-Glutamate  (cytosol)
   Genes: ecln:ECNIH4_02025 or hco:LOKO_02855 or roa:Pd630_LPD03332 or ecln:ECNIH4_09525

4. 7,8-dihydrofolate synthetase (rxn19488_c), EC 6.3.2.12, 6.3.2.17
   ATP + L-Glutamate + Dihydropteroate -> ADP + Phosphate + H+ + Dihydrofolate  (cytosol)
   Genes: ecln:ECNIH4_06995

5. Aminodeoxychorismate Lyase (rxn19071_c), EC 4.1.3.38
   ADC -> Pyruvate + H+ + ABEE  (cytosol)
   Genes: ecln:ECNIH4_14060

6. (2-amino-4-hydroxy-7,8-dihydropteridin-6-yl)methyl-diphosphate:4-aminobenzoate 2-amino-4-hydroxydihydropteridine-6-methenyltransferase (rxn30380_c), EC 2.5.1.15
   ABEE + 2-Amino-4-hydroxy-6-hydroxymethyl-7-8-dihydropteridinediphosphate -> Dihydropteroate + PPi  (cytosol)
   Genes: ecln:ECNIH4_03035

7. 2-Amino-4-hydroxy-6-hydroxymethyl-7,8-dihydropteridine:4- (rxn30369_c), EC 2.5.1.15
   6-hydroxymethyl dihydropterin + ABEE <-> H2O + Dihydropteroate  (cytosol)
   Genes: ecln:ECNIH4_03035

8. Gtp 8,9-Hydrolase (rxn00302_c), EC 3.5.4.16
   H2O + GTP -> Formamidopyrimidine nucleoside triphosphate + H+  (cytosol)
   Genes: ecln:ECNIH4_07605 or euu:ADJ67_04210

9. Formamidopyrimidine Nucleoside Triphosphate Amidohydrolase (rxn03419_c), EC 3.5.4.16
   H2O + Formamidopyrimidine nucleoside triphosphate <-> 2,5-Diaminopyrimidine nucleoside triphosphate + Formate + H+  (cytosol)
   Genes: ecln:ECNIH4_07605 or euu:ADJ67_04210

10. 2,5-Diaminopyrimidine Nucleoside Triphosphate Mutase (rxn03421_c), EC 3.5.4.16
   2,5-Diaminopyrimidine nucleoside triphosphate <-> 2,5-Diamino-6-(5'-triphosphoryl-3',4'-trihydroxy-2'-oxopentyl)- amino-4-oxopyrimidine  (cytosol)
   Genes: ecln:ECNIH4_07605 or euu:ADJ67_04210

11. 2-Amino-4-Hydroxy-6-(Erythro-1,2,3-Trihydroxypropyl) Dihydropteridine Triphosphate Hydrolase (rxn03174_c), EC 3.5.4.16
   2,5-Diamino-6-(5'-triphosphoryl-3',4'-trihydroxy-2'-oxopentyl)- amino-4-oxopyrimidine -> H2O + 7,8-Dihydroneopterin 3'-triphosphate  (cytosol)
   Genes: ecln:ECNIH4_07605 or euu:ADJ67_04210

12. Dihydroneopterin triphosphate pyrophosphatase (rxn03173_c), EC 3.6.1.-, 3.6.1.67
   7,8-Dihydroneopterin 3'-triphosphate + H2O -> Dihydroneopterin phosphate + PPi + H+  (cytosol)
   Genes: rev:HUE57_15185 or ecln:ECNIH4_09250

13. 2-Amino-4-Hydroxy-6-(Erythro-1,2,3-Trihydroxypropyl) Dihydropteridine Triphosphate Phosphohydrolase (Alkaline Optimum) (rxn03167_c), EC 3.1.3.1
   3 H2O + 7,8-Dihydroneopterin 3'-triphosphate -> 3 Phosphate + 2 H+ + Dihydroneopterin  (cytosol)
   Genes: llm:llmg_1854

14. Dihydroneopterin Aldolase (rxn30368_c), EC 4.1.2.25
   Dihydroneopterin <-> Glycolaldehyde + 6-hydroxymethyl dihydropterin  (cytosol)
   Genes: ecln:ECNIH4_03615 or pbf:CFX0092_A3388

15. 2-amino-4-hydroxy-6-hydroxymethyldihydropteridine diphosphokinase (rxn30396_c), EC 2.7.6.3
   ATP + 6-hydroxymethyl dihydropterin <-> AMP + 2 H+ + 2-Amino-4-hydroxy-6-hydroxymethyl-7-8-dihydropteridinediphosphate  (cytosol)
   Genes: ecln:ECNIH4_18845

16. 2-Amino-4-Hydroxy-6-(Erythro-1,2,3-Trihydroxypropyl) Dihydropteridine Triphosphate Lyase (rxn02986_c), EC 4.2.3.12
   7,8-Dihydroneopterin 3'-triphosphate <-> 6-Pyruvoyltetrahydropterin + Triphosphate  (cytosol)
   Genes: ecln:ECNIH4_04910

17. 7,8-Dihydroneopterin 3'-Triphosphate Acetaldehyde-Lyase (6-Carboxy-5,6,7,8-Tetrahydropterin And Triphosphate-Forming) (rxn16806_c), EC 4.1.2.50
   H2O + 7,8-Dihydroneopterin 3'-triphosphate <-> 2-amino-4-oxo-3,4,5,6,7,8-hexahydropteridine-6-carboxylate + H+ + Acetaldehyde + Triphosphate  (cytosol)
   Genes: ecln:ECNIH4_04910